AGORA2 Streptococcus pneumoniae GA58771: Tryptophan metabolism
Organism: Streptococcus pneumoniae GA58771
8 reactions and 11 genes.

1. anthranilate synthase, EC 4.1.3.27
   chorismate + L-glutamine -> anthranilate + L-glutamate + proton + Pyruvate  (cytosol)
   Genes: 1105121.3.1579_2.peg or 1105121.3.1580_1.peg

2. anthranilate phosphoribosyltransferase, EC 2.4.2.18
   anthranilate + 5-Phospho-alpha-D-ribose 1-diphosphate -> Diphosphate + N-(5-Phospho-D-ribosyl)anthranilate  (cytosol)
   Genes: 1105121.3.1578_5.peg

3. phosphoribosylanthranilate isomerase, EC 5.3.1.24
   N-(5-Phospho-D-ribosyl)anthranilate <-> 1-(2-Carboxyphenylamino)-1-deoxy-D-ribulose 5-phosphate  (cytosol)
   Genes: 1105121.3.1576_6.peg

4. indole-3-glycerol-phosphate synthase, EC 4.1.1.48
   1-(2-Carboxyphenylamino)-1-deoxy-D-ribulose 5-phosphate + proton -> C-(3-Indolyl)-glycerol 3-phosphate + Carbon dioxide + Water  (cytosol)
   Genes: 1105121.3.1577_9.peg

5. tryptophan synthase (indoleglycerol phosphate), EC 4.2.1.20
   C-(3-Indolyl)-glycerol 3-phosphate + L-serine -> Glyceraldehyde 3-phosphate + Water + L-tryptophan  (cytosol)
   Genes: 1105121.3.1574_10.peg or 1105121.3.1575_11.peg

6. (1S,2R)-1-C-(indol-3-yl)glycerol 3-phosphate, EC 4.2.1.20
   C-(3-Indolyl)-glycerol 3-phosphate <-> Glyceraldehyde 3-phosphate + Indole  (cytosol)
   Genes: CN44_RS10530 and CN44_RS10535

7. tryptophan synthase (indole), EC 4.2.1.122, 4.2.1.20
   Indole + L-serine -> Water + L-tryptophan  (cytosol)
   Genes: CN44_RS10530 and CN44_RS10535

8. anthranilate synthase 2, EC 4.1.3.27
   chorismate + Ammonium -> anthranilate + Water + proton + Pyruvate  (cytosol)
   Genes: CN44_RS10560 and CN44_RS10555

Genes: 1105121.3.1578_5.peg, 1105121.3.1579_2.peg, 1105121.3.1580_1.peg, CN44_RS10560, CN44_RS10555, 1105121.3.1577_9.peg, 1105121.3.1576_6.peg, 1105121.3.1574_10.peg, 1105121.3.1575_11.peg, CN44_RS10530, CN44_RS10535